AGORA2 Enterococcus faecium E1574: Vitamin B12 metabolism
Organism: Enterococcus faecium E1574
6 reactions.

1. Cobinamide adenyltransferase, EC 2.5.1.17
   ATP + Cobinamide + H+ <-> Adenosyl cobinamide + triphosphate(5-)  (cytosol)

2. Adenosyl cobinamide kinase, EC 2.7.1.156
   Adenosyl cobinamide + ATP -> Adenosyl cobinamide phosphate + ADP + H+  (cytosol)

3. Adenosyl cobinamide phosphate guanyltransferase, EC 2.7.1.156
   Adenosyl cobinamide phosphate + GTP + H+ -> Adenosine-GDP-cobinamide + Diphosphate  (cytosol)

4. Adenosylcobalamin 5-phosphate synthase, EC 3.1.3.73
   Adenosine-GDP-cobinamide + N1-(alpha-D-ribosyl)-5,6-dimethylbenzimidazole -> Adenosylcobalamin + GMP + H+  (cytosol)

5. Oxygen Independent coproporphyrinogen-III oxidase, EC 1.3.99.22
   2 S-Adenosyl-L-methionine + Coproporphyrinogen III -> 2 CO2 + 2 5-Deoxyadenosine + 2 L-methionine + Protoporphyrinogen IX  (cytosol)

6. alpha-ribazole 5-phosphate phosphatase, EC 3.1.3.-
   N1-(5-Phospho-alpha-D-ribosyl)-5,6-dimethylbenzimidazole + H2O -> phosphate + N1-(alpha-D-ribosyl)-5,6-dimethylbenzimidazole  (cytosol)